MAGs_co_5657 (ParkinsonLab/ChickenGIT_modeling): starch biosynthesis
Organism: an organism or community that the file does not name
12 reactions and 5 genes.

- Glucose-1-phosphate <=> D-glucose-6-phosphate in the cytosol. alpha-D-Glucose 1-phosphate 1,6-phosphomutase (EC 5.4.2.2, 2.7.5.1), encoded by MAGs_co_5657_fna1_301461_299845. KEGG R08639; MetaNetX MNXR102548.
- D-glucose-6-phosphate <=> D-fructose-6-phosphate in the cytosol. D-glucose-6-phosphate aldose-ketose-isomerase (EC 5.3.1.9), encoded by MAGs_co_5657_fna3_110537_108996. KEGG R00771; MetaNetX MNXR106678.
- beta-D-Glucose 6-phosphate <=> D-fructose-6-phosphate in the cytosol. beta-D-Glucose 6-phosphate ketol-isomerase (EC 5.3.1.9), encoded by MAGs_co_5657_fna3_110537_108996.
- D-glucose-6-phosphate <=> beta-D-Glucose 6-phosphate in the cytosol. alpha-D-Glucose 6-phosphate ketol-isomerase (EC 5.3.1.9), encoded by MAGs_co_5657_fna3_110537_108996.
- Glucose-1-phosphate <=> beta-D-Glucose 6-phosphate in the cytosol. alpha-D-glucose 1,6-phosphomutase (EC 5.4.2.2, 2.7.5.1), encoded by MAGs_co_5657_fna1_301461_299845.
- Ribose 1-phosphate <=> ribose-5-phosphate in the cytosol. D-Ribose 1,5-phosphomutase (EC 5.4.2.2, 2.7.5.1), encoded by MAGs_co_5657_fna1_301461_299845 or MAGs_co_5657_fna4_15519_16697. MetaNetX MNXR106810.
- alpha-D-Hexose 1-phosphate <=> alpha-D-Hexose 6-phosphate in the cytosol. alpha-D-Hexose 1-phosphate 1,6-phosphomutase (EC 5.4.2.2, 2.7.5.1), encoded by MAGs_co_5657_fna1_301461_299845. KEGG R03319; MetaNetX MNXR108091.
- branching glycogen => Glycogen in the cytosol. 1,4-alpha-glucan branching enzyme (glycogen -> bglycogen) (EC 2.4.1.18), encoded by MAGs_co_5657_fna8_17332_15119.
- Amylose <=> Glycogen in the cytosol. 1,4-alpha-glucan branching enzyme (EC 2.4.1.18), encoded by MAGs_co_5657_fna8_17332_15119.
- Ribose 1-phosphate <=> alpha-D-Ribose 5-phosphate in the cytosol. D-Ribose 1,5-phosphomutase (EC 5.4.2.2, 2.7.5.1), encoded by MAGs_co_5657_fna1_301461_299845 or MAGs_co_5657_fna4_15519_16697.
- 6-O-phosphonato-alpha-D-glucopyranose <=> 6-O-phosphonato-beta-D-fructofuranose in the cytosol. alpha-D-Glucose 6-phosphate ketol-isomerase (EC 5.3.1.9), encoded by MAGs_co_5657_fna3_110537_108996.
- Glycogen + H2O => Maltose + Amylotriose in the extracellular space. debranching enzyme, glycogen α-1,6-glucanohydrolase (EC 3.2.1.68), encoded by MAGs_co_5657_fna8_15049_13070.

Genes: MAGs_co_5657_fna3_110537_108996, MAGs_co_5657_fna1_301461_299845, MAGs_co_5657_fna4_15519_16697, MAGs_co_5657_fna8_17332_15119, MAGs_co_5657_fna8_15049_13070